Nucleotide sugars metabolism in Arabidopsis thaliana
Subsystem of manualGapfilling (sysbiolux/ISB705MetabolicNetworkModeling), a genome-scale metabolic model of Arabidopsis thaliana. It holds 7 reactions and 13 genes.

- H2O_c → D-Xylose_c + Pentosans in the unknownCompartment3. D-Xylose xylohydrolase, encoded by ISA1 or BGLU27 or ISA3 or BGLU31 or BGLU32.
- UDP-glucuronate → CO2_c + UDP-D-xylose in the unknownCompartment3. UDP-D-glucuronate carboxy-lyase, no gene assigned.
- UDP-D-xylose → 1,4-beta-D-Xylan + UDP in the unknownCompartment3. UDP-D-xylose:1,4-beta-D-xylan 4-beta-D-xylosyltransferase, no gene assigned.
- 1,4-beta-D-Xylan + H2O_c → D-Xylose_c in the unknownCompartment3. D-Xylose xylohydrolase, no gene assigned.
- D-Glucose 1-phosphate + UTP_c → Pyrophosphate_c + UDP-glucose in the unknownCompartment3. UTP:alpha-D-glucose-1-phosphate uridylyltransferase, encoded by UGP2.
- Pyrophosphate_c + UDP-D-galactose → UTP_c + alpha-D-Galactose 1-phosphate in the unknownCompartment3. UTP:alpha-D-hexose-1-phosphate uridylyltransferase, encoded by AT5G18200.
- UDP-glucose → UDP-D-galactose in the unknownCompartment3. UDPglucose 4-epimerase, encoded by UGE1 or MUR4 or UGE3 or RHD1 or MEE25 or UGE2.

Genes: UGP2, UGE1, MUR4, UGE3, RHD1, MEE25, UGE2, AT5G18200, ISA1, BGLU27, ISA3, BGLU31, BGLU32